Mada106 (Talon-Jost/SynCom): ceramide degradation by alpha-oxidation
Organism: an organism or community that the file does not name
56 reactions and 16 genes.

1. 2,5-dioxopentanoate:NADP+ 5-oxidoreductase, EC 1.2.1.26
   H2O + NADP + 2,5-Dioxopentanoate <=> 2 H+ + 2-Oxoglutarate + NADPH  (cytosol)
   Genes: gnl_DSMZ_unitig_0_quiver_consensus_1021411_1022826 or gnl_DSMZ_unitig_0_quiver_consensus_1032980_1034398 or gnl_DSMZ_unitig_0_quiver_consensus_1567961_1566486 or gnl_DSMZ_unitig_0_quiver_consensus_2459018_2457528 or gnl_DSMZ_unitig_0_quiver_consensus_2879809_2881311 or gnl_DSMZ_unitig_0_quiver_consensus_3071914_3070475 or gnl_DSMZ_unitig_0_quiver_consensus_3193510_3192083

2. Acetaldehyde:NAD+ oxidoreductase, EC 1.2.1.5
   H2O + NAD + Acetaldehyde => 2 H+ + NADH + Acetate  (cytosol)
   Genes: gnl_DSMZ_unitig_0_quiver_consensus_1021363_1022832 or gnl_DSMZ_unitig_0_quiver_consensus_1032980_1034398 or gnl_DSMZ_unitig_0_quiver_consensus_1567961_1566486 or gnl_DSMZ_unitig_0_quiver_consensus_2459042_2457567 or gnl_DSMZ_unitig_0_quiver_consensus_2879809_2881311 or gnl_DSMZ_unitig_0_quiver_consensus_3071914_3070475

3. 3-aminopropanal:NAD+ oxidoreductase, EC 1.2.1.19, 1.5.1.35
   2 H+ + NADH + beta-Alanine <=> H2O + NAD + 3-Aminopropanal  (cytosol)
   Genes: gnl_DSMZ_unitig_0_quiver_consensus_1021417_1022817 or gnl_DSMZ_unitig_0_quiver_consensus_1032980_1034398 or gnl_DSMZ_unitig_0_quiver_consensus_1567961_1566486 or gnl_DSMZ_unitig_0_quiver_consensus_2459042_2457567 or gnl_DSMZ_unitig_0_quiver_consensus_2879809_2881311 or gnl_DSMZ_unitig_0_quiver_consensus_3071914_3070475

4. Butanoate:CoA ligase (AMP-forming), EC 6.2.1.3
   ATP + CoA + Butyrate => PPi + H+ + AMP + Butyryl-CoA  (cytosol)
   Genes: gnl_DSMZ_unitig_0_quiver_consensus_1199479_1197977 or gnl_DSMZ_unitig_0_quiver_consensus_1282971_1281625 or gnl_DSMZ_unitig_0_quiver_consensus_502272_503708 or gnl_DSMZ_unitig_0_quiver_consensus_905766_904294

5. Palmitate:CoA ligase (AMP-forming), EC 6.2.1.3
   ATP + CoA + Palmitate => PPi + H+ + AMP + Palmitoyl-CoA  (cytosol)
   Genes: gnl_DSMZ_unitig_0_quiver_consensus_1199479_1197977 or gnl_DSMZ_unitig_0_quiver_consensus_1282971_1281625 or gnl_DSMZ_unitig_0_quiver_consensus_502272_503708 or gnl_DSMZ_unitig_0_quiver_consensus_905766_904294

6. D-Glyceraldehyde:NAD+ oxidoreductase, EC 1.2.1.3, 1.1.1.70
   H2O + NAD + D-Glyceraldehyde => 2 H+ + NADH + Glycerate  (cytosol)
   Genes: gnl_DSMZ_unitig_0_quiver_consensus_1021411_1022826 or gnl_DSMZ_unitig_0_quiver_consensus_1032980_1034398 or gnl_DSMZ_unitig_0_quiver_consensus_1567961_1566486 or gnl_DSMZ_unitig_0_quiver_consensus_2879809_2881311 or gnl_DSMZ_unitig_0_quiver_consensus_3071914_3070475

7. 4-Aminobutyraldehyde:NAD+ oxidoreductase, EC 1.2.1.3, 1.1.1.70
   H2O + NADP + 4-Aminobutanal => 2 H+ + NADPH + GABA  (cytosol)
   Genes: gnl_DSMZ_unitig_0_quiver_consensus_1021411_1022826 or gnl_DSMZ_unitig_0_quiver_consensus_1032980_1034398 or gnl_DSMZ_unitig_0_quiver_consensus_1567961_1566486 or gnl_DSMZ_unitig_0_quiver_consensus_2879809_2881311 or gnl_DSMZ_unitig_0_quiver_consensus_3071914_3070475

8. 4-aminobutanal:NAD+ 1-oxidoreductase, EC 1.2.1.19, 1.5.1.35
   H2O + NAD + 4-Aminobutanal => 2 H+ + NADH + GABA  (cytosol)
   Genes: gnl_DSMZ_unitig_0_quiver_consensus_1021417_1022817 or gnl_DSMZ_unitig_0_quiver_consensus_1032980_1034398 or gnl_DSMZ_unitig_0_quiver_consensus_1567961_1566486 or gnl_DSMZ_unitig_0_quiver_consensus_2879809_2881311 or gnl_DSMZ_unitig_0_quiver_consensus_3071914_3070475

9. Indole-3-acetaldehyde:NAD+ oxidoreductase, EC 1.2.1.3, 1.1.1.70
   H2O + NAD + Indoleacetaldehyde <=> 2 H+ + NADH + Indoleacetate  (cytosol)
   Genes: gnl_DSMZ_unitig_0_quiver_consensus_1021411_1022826 or gnl_DSMZ_unitig_0_quiver_consensus_1032980_1034398 or gnl_DSMZ_unitig_0_quiver_consensus_1567961_1566486 or gnl_DSMZ_unitig_0_quiver_consensus_2879809_2881311 or gnl_DSMZ_unitig_0_quiver_consensus_3071914_3070475

10. 2-Propyn-1-al:NAD+ oxidoreductase, EC 1.2.1.3, 1.1.1.70
   H2O + NAD + 2-Propyn-1-al <=> 2 H+ + NADH + Propynoate  (cytosol)
   Genes: gnl_DSMZ_unitig_0_quiver_consensus_1021411_1022826 or gnl_DSMZ_unitig_0_quiver_consensus_1032980_1034398 or gnl_DSMZ_unitig_0_quiver_consensus_1567961_1566486 or gnl_DSMZ_unitig_0_quiver_consensus_2879809_2881311 or gnl_DSMZ_unitig_0_quiver_consensus_3071914_3070475

11. D-Glucuronolactone:NAD+ oxidoreductase, EC 1.2.1.3, 1.1.1.70
   2 H2O + NAD + Glucurone => 3 H+ + NADH + D-Glucarate  (cytosol)
   Genes: gnl_DSMZ_unitig_0_quiver_consensus_1021411_1022826 or gnl_DSMZ_unitig_0_quiver_consensus_1032980_1034398 or gnl_DSMZ_unitig_0_quiver_consensus_1567961_1566486 or gnl_DSMZ_unitig_0_quiver_consensus_2879809_2881311 or gnl_DSMZ_unitig_0_quiver_consensus_3071914_3070475

12. 4-Trimethylammoniobutanal:NAD+ 1-oxidoreductase, EC 1.2.1.47
   H2O + NAD + 4-Trimethylammoniobutanal <=> 2 H+ + NADH + gamma-butyrobetaine  (cytosol)
   Genes: gnl_DSMZ_unitig_0_quiver_consensus_1021411_1022826 or gnl_DSMZ_unitig_0_quiver_consensus_1032977_1034404 or gnl_DSMZ_unitig_0_quiver_consensus_1567967_1566525 or gnl_DSMZ_unitig_0_quiver_consensus_2459018_2457528 or gnl_DSMZ_unitig_0_quiver_consensus_2879809_2881311 or gnl_DSMZ_unitig_0_quiver_consensus_3071914_3070475 or gnl_DSMZ_unitig_0_quiver_consensus_3193510_3192083

13. 3,4-Dihydroxyphenylacetaldehyde:NAD+ oxidoreductase, EC 1.2.1.29
   H2O + NAD + Protocatechuatealdehyde <=> 2 H+ + NADH + Homoprotocatechuate  (cytosol)
   Genes: gnl_DSMZ_unitig_0_quiver_consensus_1021363_1022832 or gnl_DSMZ_unitig_0_quiver_consensus_1032980_1034398 or gnl_DSMZ_unitig_0_quiver_consensus_1567961_1566486 or gnl_DSMZ_unitig_0_quiver_consensus_2459042_2457567 or gnl_DSMZ_unitig_0_quiver_consensus_2879809_2881311 or gnl_DSMZ_unitig_0_quiver_consensus_3071914_3070475

14. (S)-Methylmalonate semialdehyde:NAD+ oxidoreductase, EC 1.2.1.3, 1.1.1.70
   H2O + NAD + 3-Oxo-2-methylpropanoate <=> 2 H+ + NADH + Methylmalonate  (cytosol)
   Genes: gnl_DSMZ_unitig_0_quiver_consensus_1021411_1022826 or gnl_DSMZ_unitig_0_quiver_consensus_1032980_1034398 or gnl_DSMZ_unitig_0_quiver_consensus_1567961_1566486 or gnl_DSMZ_unitig_0_quiver_consensus_2879809_2881311 or gnl_DSMZ_unitig_0_quiver_consensus_3071914_3070475

15. Imidazole acetaldehyde:NAD+ oxidoreductase, EC 1.2.1.3, 1.1.1.70
   H2O + NAD + Imidazole acetaldehyde <=> 2 H+ + NADH + 4-Imidazoleacetate  (cytosol)
   Genes: gnl_DSMZ_unitig_0_quiver_consensus_1021411_1022826 or gnl_DSMZ_unitig_0_quiver_consensus_1032980_1034398 or gnl_DSMZ_unitig_0_quiver_consensus_1567961_1566486 or gnl_DSMZ_unitig_0_quiver_consensus_2879809_2881311 or gnl_DSMZ_unitig_0_quiver_consensus_3071914_3070475

16. 3alpha,7alpha-Dihydroxy-5beta-cholestan-26-al:NAD+ oxidoreductase, EC 1.2.1.3, 1.1.1.70
   H2O + NAD + 3alpha,7alpha-Dihydroxy-5beta-cholestan-26-al <=> 2 H+ + NADH + 3alpha,7alpha-Dihydroxy-5beta-cholestanate  (cytosol)
   Genes: gnl_DSMZ_unitig_0_quiver_consensus_1021411_1022826 or gnl_DSMZ_unitig_0_quiver_consensus_1032980_1034398 or gnl_DSMZ_unitig_0_quiver_consensus_1567961_1566486 or gnl_DSMZ_unitig_0_quiver_consensus_2879809_2881311 or gnl_DSMZ_unitig_0_quiver_consensus_3071914_3070475

17. 3,4-Dihydroxymandelaldehyde:NAD+ oxidoreductase, EC 1.2.1.5
   H2O + NAD + 3,4-Dihydroxymandelaldehyde <=> 2 H+ + NADH + Dihydroxymandelic acid  (cytosol)
   Genes: gnl_DSMZ_unitig_0_quiver_consensus_1021363_1022832 or gnl_DSMZ_unitig_0_quiver_consensus_1032980_1034398 or gnl_DSMZ_unitig_0_quiver_consensus_1567961_1566486 or gnl_DSMZ_unitig_0_quiver_consensus_2459042_2457567 or gnl_DSMZ_unitig_0_quiver_consensus_2879809_2881311 or gnl_DSMZ_unitig_0_quiver_consensus_3071914_3070475

18. 3-Methoxy-4-hydroxyphenylglycolaldehyde:NAD+ oxidoreductase, EC 1.2.1.5
   H2O + NAD + 3-Methoxy-4-hydroxyphenylglycolaldehyde <=> 2 H+ + NADH + Vanillylmandelic acid  (cytosol)
   Genes: gnl_DSMZ_unitig_0_quiver_consensus_1021363_1022832 or gnl_DSMZ_unitig_0_quiver_consensus_1032980_1034398 or gnl_DSMZ_unitig_0_quiver_consensus_1567961_1566486 or gnl_DSMZ_unitig_0_quiver_consensus_2459042_2457567 or gnl_DSMZ_unitig_0_quiver_consensus_2879809_2881311 or gnl_DSMZ_unitig_0_quiver_consensus_3071914_3070475

19. 5-Hydroxyindoleacetaldehyde:NAD+ oxidoreductase, EC 1.2.1.3, 1.1.1.70
   H2O + NAD + 5-Hydroxyindoleacetaldehyde <=> 2 H+ + NADH + 5-Hydroxyindoleacetate  (cytosol)
   Genes: gnl_DSMZ_unitig_0_quiver_consensus_1021411_1022826 or gnl_DSMZ_unitig_0_quiver_consensus_1032980_1034398 or gnl_DSMZ_unitig_0_quiver_consensus_1567961_1566486 or gnl_DSMZ_unitig_0_quiver_consensus_2879809_2881311 or gnl_DSMZ_unitig_0_quiver_consensus_3071914_3070475

20. N4-Acetylaminobutanal:NAD+ oxidoreductase, EC 1.2.1.3, 1.1.1.70
   H2O + NAD + N4-Acetylaminobutanal <=> 2 H+ + NADH + 4-Acetamidobutanoate  (cytosol)
   Genes: gnl_DSMZ_unitig_0_quiver_consensus_1021411_1022826 or gnl_DSMZ_unitig_0_quiver_consensus_1032980_1034398 or gnl_DSMZ_unitig_0_quiver_consensus_1567961_1566486 or gnl_DSMZ_unitig_0_quiver_consensus_2879809_2881311 or gnl_DSMZ_unitig_0_quiver_consensus_3071914_3070475

21. Chloroacetaldehyde:NAD+ oxidoreductase, EC 1.2.1.3, 1.1.1.70
   H2O + NAD + 2-Chloroethanal <=> 2 H+ + NADH + Chloroacetic acid  (cytosol)
   Genes: gnl_DSMZ_unitig_0_quiver_consensus_1021411_1022826 or gnl_DSMZ_unitig_0_quiver_consensus_1032980_1034398 or gnl_DSMZ_unitig_0_quiver_consensus_1567961_1566486 or gnl_DSMZ_unitig_0_quiver_consensus_2879809_2881311 or gnl_DSMZ_unitig_0_quiver_consensus_3071914_3070475

22. Aldehyde:NAD+ oxidoreductase, EC 1.2.1.3, 1.1.1.70
   H2O + NAD + Perillaldehyde <=> 2 H+ + NADH + Perillic acid  (cytosol)
   Genes: gnl_DSMZ_unitig_0_quiver_consensus_1021411_1022826 or gnl_DSMZ_unitig_0_quiver_consensus_1032980_1034398 or gnl_DSMZ_unitig_0_quiver_consensus_1567961_1566486 or gnl_DSMZ_unitig_0_quiver_consensus_2879809_2881311 or gnl_DSMZ_unitig_0_quiver_consensus_3071914_3070475

23. FACOAL140(ISO), EC 6.2.1.3
   ATP + CoA + fa1 => PPi + AMP + fa1coa  (cytosol)
   Genes: gnl_DSMZ_unitig_0_quiver_consensus_1199479_1197977 or gnl_DSMZ_unitig_0_quiver_consensus_1282971_1281625 or gnl_DSMZ_unitig_0_quiver_consensus_502272_503708 or gnl_DSMZ_unitig_0_quiver_consensus_905766_904294

24. FACOAL150(anteiso), EC 6.2.1.3
   ATP + CoA + fa4 => PPi + AMP + fa4coa  (cytosol)
   Genes: gnl_DSMZ_unitig_0_quiver_consensus_1199479_1197977 or gnl_DSMZ_unitig_0_quiver_consensus_1282971_1281625 or gnl_DSMZ_unitig_0_quiver_consensus_502272_503708 or gnl_DSMZ_unitig_0_quiver_consensus_905766_904294

25. FACOAL150(ISO), EC 6.2.1.3
   ATP + CoA + fa3 => PPi + AMP + fa3coa  (cytosol)
   Genes: gnl_DSMZ_unitig_0_quiver_consensus_1199479_1197977 or gnl_DSMZ_unitig_0_quiver_consensus_1282971_1281625 or gnl_DSMZ_unitig_0_quiver_consensus_502272_503708 or gnl_DSMZ_unitig_0_quiver_consensus_905766_904294

26. FACOAL160(ISO), EC 6.2.1.3
   ATP + CoA + fa6 => PPi + AMP + fa6coa  (cytosol)
   Genes: gnl_DSMZ_unitig_0_quiver_consensus_1199479_1197977 or gnl_DSMZ_unitig_0_quiver_consensus_1282971_1281625 or gnl_DSMZ_unitig_0_quiver_consensus_502272_503708 or gnl_DSMZ_unitig_0_quiver_consensus_905766_904294

27. FACOAL170(anteiso), EC 6.2.1.3
   ATP + CoA + fa12 => PPi + AMP + fa12coa  (cytosol)
   Genes: gnl_DSMZ_unitig_0_quiver_consensus_1199479_1197977 or gnl_DSMZ_unitig_0_quiver_consensus_1282971_1281625 or gnl_DSMZ_unitig_0_quiver_consensus_502272_503708 or gnl_DSMZ_unitig_0_quiver_consensus_905766_904294

28. FACOAL170(ISO), EC 6.2.1.3
   ATP + CoA + fa11 => PPi + AMP + fa11coa  (cytosol)
   Genes: gnl_DSMZ_unitig_0_quiver_consensus_1199479_1197977 or gnl_DSMZ_unitig_0_quiver_consensus_1282971_1281625 or gnl_DSMZ_unitig_0_quiver_consensus_502272_503708 or gnl_DSMZ_unitig_0_quiver_consensus_905766_904294

29. acyl-coenzyme A ligase, EC 6.2.1.3
   ATP + CoA + Myristic acid => PPi + H+ + AMP + Myristoyl-CoA  (cytosol)
   Genes: gnl_DSMZ_unitig_0_quiver_consensus_1199479_1197977 or gnl_DSMZ_unitig_0_quiver_consensus_1282971_1281625 or gnl_DSMZ_unitig_0_quiver_consensus_502272_503708 or gnl_DSMZ_unitig_0_quiver_consensus_905766_904294

30. fatty-acid-CoA ligase (decanoate transport via vectoral Co-A coupling), EC 6.2.1.3
   ATP [cytosol] + CoA [cytosol] + H+ [extracellular space] + Decanoate [extracellular space] => PPi [cytosol] + 2 H+ [cytosol] + AMP [cytosol] + Decanoyl-CoA [cytosol]
   Genes: gnl_DSMZ_unitig_0_quiver_consensus_1199479_1197977 or gnl_DSMZ_unitig_0_quiver_consensus_1282971_1281625 or gnl_DSMZ_unitig_0_quiver_consensus_502272_503708 or gnl_DSMZ_unitig_0_quiver_consensus_905766_904294

31. fatty-acid-CoA ligase (dodecanoate transport via vectoral Co-A coupling), EC 6.2.1.3
   ATP [cytosol] + CoA [cytosol] + H+ [extracellular space] + ddca [extracellular space] => PPi [cytosol] + 2 H+ [cytosol] + AMP [cytosol] + Lauroyl-CoA [cytosol]
   Genes: gnl_DSMZ_unitig_0_quiver_consensus_1199479_1197977 or gnl_DSMZ_unitig_0_quiver_consensus_1282971_1281625 or gnl_DSMZ_unitig_0_quiver_consensus_502272_503708 or gnl_DSMZ_unitig_0_quiver_consensus_905766_904294

32. fatty-acid-CoA ligase (tetradecanoate transport via vectoral Co-A coupling), EC 6.2.1.3
   ATP [cytosol] + CoA [cytosol] + H+ [extracellular space] + Myristic acid [extracellular space] => PPi [cytosol] + 2 H+ [cytosol] + AMP [cytosol] + Myristoyl-CoA [cytosol]
   Genes: gnl_DSMZ_unitig_0_quiver_consensus_1199479_1197977 or gnl_DSMZ_unitig_0_quiver_consensus_1282971_1281625 or gnl_DSMZ_unitig_0_quiver_consensus_502272_503708 or gnl_DSMZ_unitig_0_quiver_consensus_905766_904294

33. fatty-acid-CoA ligase (tetradecenoate transport via vectoral Co-A coupling), EC 6.2.1.3
   ATP [cytosol] + CoA [cytosol] + H+ [extracellular space] + tetradecenoate [extracellular space] => PPi [cytosol] + H+ [cytosol] + AMP [cytosol] + Tetradecenoyl-CoA [cytosol]
   Genes: gnl_DSMZ_unitig_0_quiver_consensus_1199479_1197977 or gnl_DSMZ_unitig_0_quiver_consensus_1282971_1281625 or gnl_DSMZ_unitig_0_quiver_consensus_502272_503708 or gnl_DSMZ_unitig_0_quiver_consensus_905766_904294

34. fatty-acid-CoA ligase (hexadecanoate transport via vectoral Co-A coupling), EC 6.2.1.3
   ATP [cytosol] + CoA [cytosol] + H+ [extracellular space] + Palmitate [extracellular space] => PPi [cytosol] + 2 H+ [cytosol] + AMP [cytosol] + Palmitoyl-CoA [cytosol]
   Genes: gnl_DSMZ_unitig_0_quiver_consensus_1199479_1197977 or gnl_DSMZ_unitig_0_quiver_consensus_1282971_1281625 or gnl_DSMZ_unitig_0_quiver_consensus_502272_503708 or gnl_DSMZ_unitig_0_quiver_consensus_905766_904294

35. fatty-acid-CoA ligase (hexadecenoate transport via vectoral Co-A coupling), EC 6.2.1.3
   ATP [cytosol] + CoA [cytosol] + H+ [extracellular space] + hexadecenoate [extracellular space] => PPi [cytosol] + H+ [cytosol] + AMP [cytosol] + Hexadecenoyl-CoA [cytosol]
   Genes: gnl_DSMZ_unitig_0_quiver_consensus_1199479_1197977 or gnl_DSMZ_unitig_0_quiver_consensus_1282971_1281625 or gnl_DSMZ_unitig_0_quiver_consensus_502272_503708 or gnl_DSMZ_unitig_0_quiver_consensus_905766_904294

36. fatty-acid-CoA ligase (octadecanoate transport via vectoral Co-A coupling), EC 6.2.1.3
   ATP [cytosol] + CoA [cytosol] + H+ [extracellular space] + ocdca [extracellular space] => PPi [cytosol] + 2 H+ [cytosol] + AMP [cytosol] + strcoa [cytosol]
   Genes: gnl_DSMZ_unitig_0_quiver_consensus_1199479_1197977 or gnl_DSMZ_unitig_0_quiver_consensus_1282971_1281625 or gnl_DSMZ_unitig_0_quiver_consensus_502272_503708 or gnl_DSMZ_unitig_0_quiver_consensus_905766_904294

37. fatty-acid-CoA ligase (octadecenoate transport via vectoral Co-A coupling), EC 6.2.1.3
   ATP [cytosol] + CoA [cytosol] + H+ [extracellular space] + octadecenoate [extracellular space] => PPi [cytosol] + H+ [cytosol] + AMP [cytosol] + Octadecenoyl-CoA [cytosol]
   Genes: gnl_DSMZ_unitig_0_quiver_consensus_1199479_1197977 or gnl_DSMZ_unitig_0_quiver_consensus_1282971_1281625 or gnl_DSMZ_unitig_0_quiver_consensus_502272_503708 or gnl_DSMZ_unitig_0_quiver_consensus_905766_904294

38. fatty-acid-CoA ligase (hexanoate transport via vectoral Co-A coupling), EC 6.2.1.3
   ATP [cytosol] + CoA [cytosol] + H+ [extracellular space] + Hexanoate [extracellular space] => PPi [cytosol] + 2 H+ [cytosol] + AMP [cytosol] + Hexanoyl-CoA [cytosol]
   Genes: gnl_DSMZ_unitig_0_quiver_consensus_1199479_1197977 or gnl_DSMZ_unitig_0_quiver_consensus_1282971_1281625 or gnl_DSMZ_unitig_0_quiver_consensus_502272_503708 or gnl_DSMZ_unitig_0_quiver_consensus_905766_904294

39. fatty-acid-CoA ligase (octanoate transport via vectoral Co-A coupling), EC 6.2.1.3
   ATP [cytosol] + CoA [cytosol] + H+ [extracellular space] + octanoate [extracellular space] => PPi [cytosol] + 2 H+ [cytosol] + AMP [cytosol] + Octanoyl-CoA [cytosol]
   Genes: gnl_DSMZ_unitig_0_quiver_consensus_1199479_1197977 or gnl_DSMZ_unitig_0_quiver_consensus_1282971_1281625 or gnl_DSMZ_unitig_0_quiver_consensus_502272_503708 or gnl_DSMZ_unitig_0_quiver_consensus_905766_904294

40. fatty-acid--CoA ligase (octadecynoate), EC 6.2.1.3
   ATP + CoA + octadecynoate => PPi + AMP + Octadecynoyl-CoA  (cytosol)
   Genes: gnl_DSMZ_unitig_0_quiver_consensus_1199479_1197977 or gnl_DSMZ_unitig_0_quiver_consensus_1282971_1281625 or gnl_DSMZ_unitig_0_quiver_consensus_502272_503708 or gnl_DSMZ_unitig_0_quiver_consensus_905766_904294

41. acyl-coenzyme A ligase, EC 6.2.1.3
   ATP + CoA + ocdca => PPi + H+ + AMP + strcoa  (cytosol)
   Genes: gnl_DSMZ_unitig_0_quiver_consensus_1199479_1197977 or gnl_DSMZ_unitig_0_quiver_consensus_1282971_1281625 or gnl_DSMZ_unitig_0_quiver_consensus_502272_503708 or gnl_DSMZ_unitig_0_quiver_consensus_905766_904294

42. acyl-coenzyme A ligase, EC 6.2.1.3
   ATP + CoA + ddca => PPi + H+ + AMP + Lauroyl-CoA  (cytosol)
   Genes: gnl_DSMZ_unitig_0_quiver_consensus_1199479_1197977 or gnl_DSMZ_unitig_0_quiver_consensus_1282971_1281625 or gnl_DSMZ_unitig_0_quiver_consensus_502272_503708 or gnl_DSMZ_unitig_0_quiver_consensus_905766_904294

43. fatty-acid--CoA ligase (decanoate), peroxisomal, EC 6.2.1.3
   ATP + CoA + Decanoate => PPi + H+ + AMP + Decanoyl-CoA  (cytosol)
   Genes: gnl_DSMZ_unitig_0_quiver_consensus_1199479_1197977 or gnl_DSMZ_unitig_0_quiver_consensus_1282971_1281625 or gnl_DSMZ_unitig_0_quiver_consensus_502272_503708 or gnl_DSMZ_unitig_0_quiver_consensus_905766_904294

44. 1-octanal dehydrogenase (NAD+), EC 1.2.1.3, 1.1.1.70
   H2O + NAD + octanal <=> 2 H+ + NADH + octanoate  (cytosol)
   Genes: gnl_DSMZ_unitig_0_quiver_consensus_1021411_1022826 or gnl_DSMZ_unitig_0_quiver_consensus_1032980_1034398 or gnl_DSMZ_unitig_0_quiver_consensus_1567961_1566486 or gnl_DSMZ_unitig_0_quiver_consensus_2879809_2881311 or gnl_DSMZ_unitig_0_quiver_consensus_3071914_3070475

45. octanoyl-CoA ligase, EC 6.2.1.3
   ATP + CoA + octanoate => PPi + H+ + AMP + Octanoyl-CoA  (cytosol)
   Genes: gnl_DSMZ_unitig_0_quiver_consensus_1199479_1197977 or gnl_DSMZ_unitig_0_quiver_consensus_1282971_1281625 or gnl_DSMZ_unitig_0_quiver_consensus_502272_503708 or gnl_DSMZ_unitig_0_quiver_consensus_905766_904294

46. fatty aldehyde dehydrogenase, EC 1.2.1.3, 1.1.1.70
   H2O + NAD + 1-Octanal <=> 2 H+ + NADH + octanoate  (cytosol)
   Genes: gnl_DSMZ_unitig_0_quiver_consensus_1021411_1022826 or gnl_DSMZ_unitig_0_quiver_consensus_1032980_1034398 or gnl_DSMZ_unitig_0_quiver_consensus_1567961_1566486 or gnl_DSMZ_unitig_0_quiver_consensus_2879809_2881311 or gnl_DSMZ_unitig_0_quiver_consensus_3071914_3070475

47. fatty-acid--CoA ligase (Iso-C16:1), EC 6.2.1.3
   ATP + CoA + Fatty acid (Iso-C16:1) <=> PPi + H+ + AMP + Iso-C16:1 CoA  (cytosol)
   Genes: gnl_DSMZ_unitig_0_quiver_consensus_1199479_1197977 or gnl_DSMZ_unitig_0_quiver_consensus_1282971_1281625 or gnl_DSMZ_unitig_0_quiver_consensus_502272_503708 or gnl_DSMZ_unitig_0_quiver_consensus_905766_904294

48. fatty-acid--CoA ligase (anteiso-C17:1), EC 6.2.1.3
   ATP + CoA + Fatty acid (Anteiso-C17:1) <=> PPi + H+ + AMP + Anteiso-C17:1 CoA  (cytosol)
   Genes: gnl_DSMZ_unitig_0_quiver_consensus_1199479_1197977 or gnl_DSMZ_unitig_0_quiver_consensus_1282971_1281625 or gnl_DSMZ_unitig_0_quiver_consensus_502272_503708 or gnl_DSMZ_unitig_0_quiver_consensus_905766_904294

49. fatty-acid--CoA ligase (Iso-C17:1), EC 6.2.1.3
   ATP + CoA + Fatty acid (Iso-C17:1) <=> PPi + H+ + AMP + Iso-C17:1 CoA  (cytosol)
   Genes: gnl_DSMZ_unitig_0_quiver_consensus_1199479_1197977 or gnl_DSMZ_unitig_0_quiver_consensus_1282971_1281625 or gnl_DSMZ_unitig_0_quiver_consensus_502272_503708 or gnl_DSMZ_unitig_0_quiver_consensus_905766_904294

50. fatty-acid--CoA ligase (Iso-C14:0), EC 6.2.1.3
   ATP + CoA + fa1 => PPi + AMP + Iso-C14:0 CoA  (cytosol)
   Genes: gnl_DSMZ_unitig_0_quiver_consensus_1199479_1197977 or gnl_DSMZ_unitig_0_quiver_consensus_1282971_1281625 or gnl_DSMZ_unitig_0_quiver_consensus_502272_503708 or gnl_DSMZ_unitig_0_quiver_consensus_905766_904294

51. fatty-acid--CoA ligase (anteiso-C15:0), EC 6.2.1.3
   ATP + CoA + fa4 => PPi + AMP + Anteiso-C15:0 CoA  (cytosol)
   Genes: gnl_DSMZ_unitig_0_quiver_consensus_1199479_1197977 or gnl_DSMZ_unitig_0_quiver_consensus_1282971_1281625 or gnl_DSMZ_unitig_0_quiver_consensus_502272_503708 or gnl_DSMZ_unitig_0_quiver_consensus_905766_904294

52. fatty-acid--CoA ligase (Iso-C15:0), EC 6.2.1.3
   ATP + CoA + fa3 => PPi + AMP + Iso-C15:0 CoA  (cytosol)
   Genes: gnl_DSMZ_unitig_0_quiver_consensus_1199479_1197977 or gnl_DSMZ_unitig_0_quiver_consensus_1282971_1281625 or gnl_DSMZ_unitig_0_quiver_consensus_502272_503708 or gnl_DSMZ_unitig_0_quiver_consensus_905766_904294

53. fatty-acid--CoA ligase (Iso-C16:0), EC 6.2.1.3
   ATP + CoA + fa6 => PPi + AMP + Iso-C16:0 CoA  (cytosol)
   Genes: gnl_DSMZ_unitig_0_quiver_consensus_1199479_1197977 or gnl_DSMZ_unitig_0_quiver_consensus_1282971_1281625 or gnl_DSMZ_unitig_0_quiver_consensus_502272_503708 or gnl_DSMZ_unitig_0_quiver_consensus_905766_904294

54. fatty-acid--CoA ligase (Iso-C17:0), EC 6.2.1.3
   ATP + CoA + fa11 => PPi + AMP + Iso-C17:0 CoA  (cytosol)
   Genes: gnl_DSMZ_unitig_0_quiver_consensus_1199479_1197977 or gnl_DSMZ_unitig_0_quiver_consensus_1282971_1281625 or gnl_DSMZ_unitig_0_quiver_consensus_502272_503708 or gnl_DSMZ_unitig_0_quiver_consensus_905766_904294

55. acyl coa transferase (c18:1(c9)), EC 6.2.1.3
   ATP + CoA + Oleate => PPi + H+ + AMP + cis-octadec-9-enoyl-coa  (cytosol)
   Genes: gnl_DSMZ_unitig_0_quiver_consensus_1199479_1197977 or gnl_DSMZ_unitig_0_quiver_consensus_1282971_1281625 or gnl_DSMZ_unitig_0_quiver_consensus_502272_503708 or gnl_DSMZ_unitig_0_quiver_consensus_905766_904294

56. 3-Butyn-1-al:NAD+ oxidoreductase, EC 1.2.1.3, 1.1.1.70
   H2O + NAD + 3-Butyn-1-al <=> 2 H+ + NADH + 3-Butynoate  (cytosol)
   Genes: gnl_DSMZ_unitig_0_quiver_consensus_1021411_1022826 or gnl_DSMZ_unitig_0_quiver_consensus_1032980_1034398 or gnl_DSMZ_unitig_0_quiver_consensus_1567961_1566486 or gnl_DSMZ_unitig_0_quiver_consensus_2879809_2881311 or gnl_DSMZ_unitig_0_quiver_consensus_3071914_3070475